Gut microbiome atlas model msp_0071: Chloroalkane and chloroalkene degradation
Organism: Roseburia hominis (metagenomic species pangenome msp_0071)
3 reactions.
The model file names no subsystems; reactions are grouped by the subsystem or pathway that their identifiers have in BiGG, VMH, KEGG or MetaCyc, so a group may be only a fragment of its pathway.

1. rxn06926, EC 1.18.6.1
   H2O + ATP + H+ + Ethyne + Reducedferredoxin <-> ADP + Phosphate + Ethylene + Oxidizedferredoxin  (cytosol)

2. trans-3-Chloro-2-propene-1-ol:NAD+ oxidoreductase, EC 1.1.1.1
   NAD + trans-3-Chloro-2-propene-1-ol <-> NADH + H+ + 3-Chloroallyl aldehyde  (cytosol)

3. cis-3-Chloro-2-propene-1-ol:NAD+ oxidoreductase, EC 1.1.1.1
   NAD + cis-3-Chloro-2-propene-1-ol <-> NADH + H+ + cis-3-Chloroallyl aldehyde  (cytosol)